Valine, leucine and isoleucine biosynthesis in Legionella longbeachae
Subsystem of 450.90 (emmamglass/PATHGENN), a genome-scale metabolic model of Legionella longbeachae. It holds 4 reactions and 4 genes.
The model file names no subsystems; reactions are grouped by the subsystem or pathway that their identifiers have in BiGG, VMH, KEGG or MetaCyc, so a group may be only a fragment of its pathway.
Identifiers like lhk:LHK_02491 are KEGG genes, often of other species, which seem to stand in for this genome's matching genes.

1. Valine--Pyruvate Aminotransferase (rxn29946_c), EC 2.6.1.66
   L-Valine + Pyruvate <=> L-Alanine + 3-Methyl-2-oxobutanoate  (cytosol)
   Genes: lhk:LHK_02491

2. L-Isoleucine:NAD+ oxidoreductase(deaminating) (rxn01573_c), EC 1.4.1.9
   L-Isoleucine + H2O + NAD <=> 3MOP + NADH + NH3 + H+  (cytosol)
   Genes: llo:LLO_0604

3. Acetolactate Synthase (rxn27667_c), EC 2.2.1.6
   Pyruvate + H+ + 2-Oxobutyrate <=> CO2 + 2-Aceto-2-hydroxybutanoate  (cytosol)
   Genes: llo:LLO_3139 or rub:GBA63_11955

4. (S)-2-acetolactate pyruvate-lyase (carboxylating) (rxn30334_c), EC 2.2.1.6, 4.1.3.18
   2 Pyruvate + H+ => CO2 + (2S)-2-hydroxy-2-methyl-3-oxobutanoate  (cytosol)
   Genes: llo:LLO_3139 or rub:GBA63_11955